One subsystem of KBase model GCF_000164865.1, a genome-scale metabolic model of [Enterobacter] lignolyticus SCF1: 11 reactions and 13 genes.
The model file names no subsystems; reactions are grouped by the subsystem or pathway that their identifiers have in BiGG, VMH, KEGG or MetaCyc, so a group may be only a fragment of its pathway.

1. (S)-malate:NAD+ oxidoreductase, EC 1.1.1.299, 1.1.1.37
   NAD + L-Malate ⇌ NADH + Oxaloacetate + H+  (cytosol)
   Genes: ENTCL_RS02390

2. acetyl-CoA:oxaloacetate C-acetyltransferase (thioester-hydrolysing), EC 2.3.3.1, 2.3.3.16, 2.3.3.3
   H2O + Acetyl-CoA + Oxaloacetate → CoA + H+ + Citrate  (cytosol)
   Genes: ENTCL_RS15445

3. citrate hydro-lyase (cis-aconitate-forming), EC 4.2.1.3, 4.2.1.4
   Citrate ⇌ H2O + cis-Aconitate  (cytosol)
   Genes: ENTCL_RS18020 or ENTCL_RS12500

4. isocitrate hydro-lyase (cis-aconitate-forming), EC 4.2.1.3
   Isocitrate ⇌ H2O + cis-Aconitate  (cytosol)
   Genes: ENTCL_RS18020 or ENTCL_RS12500

5. Succinate:CoA ligase (ADP-forming), EC 6.2.1.5
   ATP + CoA + Succinate ⇌ ADP + Phosphate + Succinyl-CoA  (cytosol)
   Genes: ENTCL_RS15405 and ENTCL_RS15410

6. succinyl-CoA:enzyme N6-(dihydrolipoyl)lysine S-succinyltransferase, EC 2.3.1.61
   Succinyl-CoA + Dihydrolipoamide ⇌ CoA + S-Succinyldihydrolipoamide  (cytosol)
   Genes: ENTCL_RS15415

7. 3-Carboxy-1-hydroxypropyl-ThPP:lipoamde, EC 1.2.4.2
   Lipoamide + 3-Carboxy-1-hydroxypropyl-ThPP ⇌ TPP + S-Succinyldihydrolipoamide  (cytosol)
   Genes: ENTCL_RS15420

8. 2-Oxoglutarate:Thiamin diphosphate 2-oxidoreductase(decarboxylating, EC 1.2.4.2
   2-Oxoglutarate + TPP + H+ → CO2 + 3-Carboxy-1-hydroxypropyl-ThPP  (cytosol)
   Genes: ENTCL_RS15420

9. (S)-malate hydro-lyase (fumarate-forming), EC 4.2.1.2
   L-Malate ⇌ H2O + Fumarate  (cytosol)
   Genes: (ENTCL_RS08405 and ENTCL_RS11050) or ENTCL_RS08605 or ENTCL_RS11150

10. Isocitrate:NADP+ oxidoreductase (decarboxylating), EC 1.1.1.42
   NADP + Isocitrate ⇌ NADPH + H+ + Oxalosuccinate  (cytosol)
   Genes: ENTCL_RS13210

11. oxalosuccinate carboxy-lyase (2-oxoglutarate-forming), EC 1.1.1.42, 4.1.1.-
   H+ + Oxalosuccinate → CO2 + 2-Oxoglutarate  (cytosol)
   Genes: ENTCL_RS13210

Genes: ENTCL_RS13210, ENTCL_RS15420, ENTCL_RS15415, ENTCL_RS02390, ENTCL_RS15405, ENTCL_RS15410, ENTCL_RS08405, ENTCL_RS11050, ENTCL_RS08605, ENTCL_RS11150, ENTCL_RS18020, ENTCL_RS12500, ENTCL_RS15445

Subsystem: Citrate cycle (TCA cycle)